Pentose and glucuronate interconversions in Caulobacter segnis (strain ATCC 21756 / DSM 7131 / JCM 7823 / NBRC 15250 / LMG 17158 / TK0059)
Subsystem of Path2Models BMID000000141925, a genome-scale metabolic model of Caulobacter segnis (strain ATCC 21756 / DSM 7131 / JCM 7823 / NBRC 15250 / LMG 17158 / TK0059). It holds 13 reactions and 22 genes.
The model assigns no subsystems; reactions are grouped by the KEGG pathway of their KEGG reaction, so a group may be only a fragment of its pathway. Arrows are two-way because the pipeline did not curate directions.

1. D-Ribulose-5-phosphate 3-epimerase, EC 5.1.3.1
   D-xylulose 5-phosphate(2-) ⇌ D-ribulose 5-phosphate(2-)  (intracellular)
   Genes: Cseg_0099 or MetaCyc_GHVG_100_MONOMER

2. UTP:alpha-D-glucose-1-phosphate uridylyltransferase, EC 2.7.7.9
   H(+) + diphosphate(3-) + UDP-D-glucose(2-) ⇌ H(+) + UTP (3-) + alpha-D-glucose 1-phosphate(2-)  (intracellular)
   Genes: Cseg_4126

3. D-glucuronate aldose-ketose-isomerase, EC 5.3.1.12
   D-glucopyranuronate ⇌ D-fructuronate  (intracellular)
   Genes: Cseg_1551

4. D-Mannonate:NAD+ 5-oxidoreductase, EC 1.1.1.57
   H(+) + NADH(2-) + D-fructuronate ⇌ D-mannonate + NAD(+)  (intracellular)
   Genes: Cseg_1548

5. D-mannonate hydro-lyase, EC 4.2.1.8
   H2O + 2-dehydro-3-deoxy-D-gluconate ⇌ D-mannonate  (intracellular)

6. UDP-glucose:NAD+ 6-oxidoreductase, EC 1.1.1.22
   H2O + UDP-D-glucose(2-) + 2 NAD(+) ⇌ 3 H(+) + 2 NADH(2-) + UDP-alpha-D-glucuronate(3-)  (intracellular)
   Genes: Cseg_0087 or Cseg_0502 or MetaCyc_GHVG_88_MONOMER or MetaCyc_GHVG_511_MONOMER

7. 2-Dehydro-3-deoxy-D-gluconate:NAD+ 5-oxidoreductase, EC 1.1.1.125, 1.1.1.127
   H(+) + NADH(2-) + 3-deoxy-D-glycero-hexo-2,5-diulosonate ⇌ 2-dehydro-3-deoxy-D-gluconate + NAD(+)  (intracellular)
   Genes: Cseg_1553 or MetaCyc_GHVG_1576_MONOMER

8. D-altronate hydro-lyase (2-dehydro-3-deoxy-D-gluconate-forming), EC 4.2.1.7
   H2O + 2-dehydro-3-deoxy-D-gluconate ⇌ D-altronate  (intracellular)
   Genes: Cseg_1549 or Cseg_1831 or MetaCyc_GHVG_1572_MONOMER or MetaCyc_GHVG_1861_MONOMER

9. D-Galacturonate aldose-ketose-isomerase, EC 5.3.1.12
   D-Tagaturonate ⇌ alpha-D-galacturonate  (intracellular)
   Genes: Cseg_1551

10. Pectin pectylhydrolase, EC 3.1.1.11
   H2O + a pectin ⇌ methanol + Pectate  (intracellular)
   Genes: Cseg_0494

11. 4-(4-deoxy-alpha-D-galact-4-enuronosyl)-D-galacturonate lyase, EC 4.2.2.6
   2 5-dehydro-4-deoxy-D-glucuronate ⇌ 4-(4-deoxy-alpha-D-gluc-4-enuronosyl)-D-galacturonate  (intracellular)
   Genes: Cseg_2736

12. 5-Dehydro-4-deoxy-D-glucuronate ketol-isomerase, EC 5.3.1.17
   5-dehydro-4-deoxy-D-glucuronate ⇌ 3-deoxy-D-glycero-hexo-2,5-diulosonate  (intracellular)
   Genes: Cseg_1552 or MetaCyc_GHVG_1575_MONOMER

13. 2,5-dioxopentanoate:NADP+ 5-oxidoreductase, EC 1.2.1.-, 1.2.1.26, 1.2.1.3
   H2O + NADP(+) + 2,5-dioxopentanoate ⇌ 2 H(+) + 2-oxoglutarate + NADPH  (intracellular)
   Genes: Cseg_0581 or Cseg_2668 or Cseg_4065